# Nicotinate and nicotinamide metabolism - Pseudomonas aeruginosa NCGM2.S1
KEGG pathway pnc00760
Organism: Pseudomonas aeruginosa NCGM2.S1 (Prokaryotes > Bacteria > other Gammaproteobacteria > Pseudomonas)
Genes are placed on KEGG's reference pathway by orthology. The organism may not use every step.
Class: Metabolism > Metabolism of cofactors and vitamins

## NAD biosynthesis, aspartate => quinolinate => NAD (module M00115, complete in this genome)
1) L-Aspartate => Iminoaspartate. L-Aspartate + Oxygen <=> Iminoaspartate + Hydrogen peroxide (R00481, EC 1.4.3.16). Catalysed by L-aspartate oxidase: nadB (NCGM2_1488).
2) Iminoaspartate => Quinolinate. Quinolinate + 2 H2O + Orthophosphate <=> Iminoaspartate + Glycerone phosphate (R04292, EC 2.5.1.72). Catalysed by quinolinate synthase: nadA (NCGM2_1858).
3) Quinolinate => Nicotinate D-ribonucleotide. Nicotinate D-ribonucleotide + Diphosphate + CO2 <=> Quinolinate + 5-Phospho-alpha-D-ribose 1-diphosphate (R03348, EC 2.4.2.19). Catalysed by nicotinate-nucleotide pyrophosphorylase (carboxylating): nadC (NCGM2_1075).
4) Nicotinate D-ribonucleotide <=> Deamino-NAD+. ATP + Nicotinate D-ribonucleotide <=> Diphosphate + Deamino-NAD+ (R03005, EC 2.7.7.18). Catalysed by nicotinate-nucleotide adenylyltransferase: nadD (NCGM2_5205).
5) Deamino-NAD+ => NAD+. ATP + Deamino-NAD+ + Ammonia <=> AMP + Diphosphate + NAD+ (R00189, EC 6.3.1.5). Catalysed by NAD+ synthase: nadE (NCGM2_0604).

## Further reactions
* Nicotinate => 6-Hydroxynicotinate. Nicotinate + H2O + 2 Ferricytochrome <=> 6-Hydroxynicotinate + 2 Ferrocytochrome + 2 H+ (R09473, EC 1.17.2.1). Catalysed by nicotinate dehydrogenase subunit A: NCGM2_2493; nicotinate dehydrogenase subunit B: NCGM2_2492.
* Succinate semialdehyde => Succinate. Succinate semialdehyde + NAD+ + H2O <=> Succinate + NADH + H+ (R00713, EC 1.2.1.16). Catalysed by succinate-semialdehyde dehydrogenase / glutarate-semialdehyde dehydrogenase: gabD (NCGM2_0348).
* Succinate semialdehyde => Succinate. Succinate semialdehyde + NADP+ + H2O <=> Succinate + NADPH + H+ (R00714, EC 1.2.1.16, 1.2.1.79). Catalysed by succinate-semialdehyde dehydrogenase / glutarate-semialdehyde dehydrogenase: gabD.
* Nicotinate D-ribonucleotide <=> Nicotinate. Nicotinate D-ribonucleotide + Diphosphate + ADP + Orthophosphate <=> Nicotinate + 5-Phospho-alpha-D-ribose 1-diphosphate + ATP + H2O + H+ (R01724, EC 6.3.4.21). Catalysed by nicotinate phosphoribosyltransferase: pncB1 (NCGM2_0605), pncB2 (NCGM2_1227).
* Nicotinate D-ribonucleotide => Nicotinate D-ribonucleoside. Nicotinate D-ribonucleotide + H2O <=> Nicotinate D-ribonucleoside + Orthophosphate (R03346, EC 3.1.3.5). Catalysed by 5'/3'-nucleotidase: surE (NCGM2_4756).
* Deamino-NAD+ => Nicotinate D-ribonucleotide. Deamino-NAD+ + H2O <=> AMP + Nicotinate D-ribonucleotide (R03004, EC 3.6.1.22, 3.6.1.9). Catalysed by NAD+ diphosphatase: nudC (NCGM2_2735); nucleoside triphosphate diphosphatase: mazG (NCGM2_1718).
* NAD+ => Nicotinamide. NAD+ + H2O <=> Nicotinamide + ADP-ribose (R00102, EC 3.2.2.5). Catalysed by NAD(P)(+) glycohydrolase toxin Tse6: NCGM2_0098.
* Nicotinamide => Nicotinate. Nicotinamide + H2O <=> Nicotinate + Ammonia (R01268, EC 3.5.1.19). Catalysed by nicotinamidase/pyrazinamidase: pncA (NCGM2_0606).
* NAD+ => Nicotinamide D-ribonucleotide. NAD+ + H2O <=> AMP + Nicotinamide D-ribonucleotide (R00103, EC 3.6.1.22, 3.6.1.9). Catalysed by NAD+ diphosphatase: nudC; nucleoside triphosphate diphosphatase: mazG.
* Nicotinamide D-ribonucleotide <=> NAD+. ATP + Nicotinamide D-ribonucleotide <=> Diphosphate + NAD+ (R00137, EC 2.7.7.18). Catalysed by nicotinate-nucleotide adenylyltransferase: nadD.
* NAD+ => NADP+. ATP + NAD+ <=> ADP + NADP+ (R00104, EC 2.7.1.23). Catalysed by NAD+ kinase: ppnK (NCGM2_4207).
* NAD+ <=> NADP+. NADPH + NAD+ <=> NADP+ + NADH (R00112, EC 1.6.1.1). Catalysed by NAD(P) transhydrogenase: sth (NCGM2_4106).
* NAD+ => Nicotinamide. NAD+ + Histone N6-acetyl-L-lysine + H2O <=> Nicotinamide + Histone-L-lysine + O-Acetyl-ADP-ribose + H+ (R10633, EC 2.3.1.286). Catalysed by NAD-dependent protein deacetylase/lipoamidase: cobB (NCGM2_1997), NCGM2_2071.
* NAD+ => Nicotinamide. NAD+ + Protein N6-acetyl-L-lysine + H2O <=> Nicotinamide + Protein lysine + O-Acetyl-ADP-ribose + H+ (R10634, EC 2.3.1.286). Catalysed by NAD-dependent protein deacetylase/lipoamidase: cobB, NCGM2_2071.
* NAD+ <=> NADP+. NADPH + NAD+ + H+ <=> NADP+ + NADH + H+ (R13176, EC 7.1.1.1). Catalysed by proton-translocating NAD(P)+ transhydrogenase subunit alpha: NCGM2_0204, NCGM2_0205; proton-translocating NAD(P)+ transhydrogenase subunit beta: pntB (NCGM2_0206).
* Nicotinamide D-ribonucleotide => Nicotinate D-ribonucleotide. Nicotinamide D-ribonucleotide + H2O <=> Nicotinate D-ribonucleotide + Ammonia (R02322, EC 3.5.1.42). Catalysed by nicotinamide-nucleotide amidase: NCGM2_3121, cinA (NCGM2_4749).
* Nicotinamide D-ribonucleotide => Nicotinamide-beta-riboside. Nicotinamide D-ribonucleotide + H2O <=> Nicotinamide-beta-riboside + Orthophosphate (R02323, EC 3.1.3.5). Catalysed by 5'/3'-nucleotidase: surE.

## Modules complete in this genome
* NAD biosynthesis, aspartate => quinolinate => NAD (M00115)
